One subsystem of GCA_900447045.1 (dienerlab/2026_strain_course), a genome-scale metabolic model of an organism or community that the file does not name: 10 reactions and 9 genes.

1. hydrogen-carbonate:L-glutamine amido-ligase (ADP-forming, carbamate-phosphorylating), EC 6.3.5.5
   H2O + 2 ATP + L-Glutamine + H2CO3 => Phosphate + 2 H+ + 2 ADP + L-Glutamate + Carbamoylphosphate  (cytosol)
   Genes: UAWH01000017_1_115 and UAWH01000017_1_116

2. Acetyl-CoA:L-glutamate N-acetyltransferase, EC 2.3.1.1
   L-Glutamate + Acetyl-CoA => H+ + CoA + N-Acetyl-L-glutamate  (cytosol)
   Genes: UAWH01000014_1_224 or UAWH01000014_1_226

3. ATP:N-acetyl-L-glutamate 5-phosphotransferase, EC 2.7.2.8
   ATP + N-Acetyl-L-glutamate <=> ADP + n-acetylglutamyl-phosphate  (cytosol)
   Genes: UAWH01000014_1_223

4. N-acetyl-L-glutamate-5-semialdehyde:NADP+ 5-oxidoreductase (phosphrylating), EC 1.2.1.38
   Phosphate + NADP + 2-Acetamido-5-oxopentanoate <=> H+ + NADPH + n-acetylglutamyl-phosphate  (cytosol)
   Genes: UAWH01000014_1_225

5. N2-Acetyl-L-ornithine:L-glutamate N-acetyltransferase, EC 2.3.1.35
   L-Glutamate + N-Acetylornithine => N-Acetyl-L-glutamate + Ornithine  (cytosol)
   Genes: UAWH01000014_1_224

6. Carbamoyl-phosphate:L-ornithine carbamoyltransferase, EC 2.1.3.3
   Carbamoylphosphate + Ornithine => Phosphate + H+ + Citrulline  (cytosol)
   Genes: UAWH01000014_1_221

7. L-Citrulline:L-aspartate ligase (AMP-forming), EC 6.3.4.5
   ATP + L-Aspartate + Citrulline => PPi + 2 H+ + AMP + L-Argininosuccinate  (cytosol)
   Genes: UAWH01000014_1_227

8. 2-(Nomega-L-arginino)succinate arginine-lyase (fumarate-forming), EC 4.3.2.1
   L-Argininosuccinate <=> Fumarate + L-Arginine  (cytosol)
   Genes: UAWH01000014_1_226

9. N2-Acetyl-L-ornithine:2-oxoglutarate aminotransferase, EC 2.6.1.11
   2-Oxoglutarate + N-Acetylornithine <=> L-Glutamate + 2-Acetamido-5-oxopentanoate  (cytosol)
   Genes: UAWH01000014_1_222

10. rxn07456, EC 6.3.5.5
   NH3 + 2 ATP + H2CO3 => Phosphate + 2 H+ + 2 ADP + Carbamoylphosphate  (cytosol)
   Genes: UAWH01000017_1_115 and UAWH01000017_1_116

Genes: UAWH01000014_1_224, UAWH01000014_1_226, UAWH01000017_1_115, UAWH01000017_1_116, UAWH01000014_1_221, UAWH01000014_1_227, UAWH01000014_1_222, UAWH01000014_1_223, UAWH01000014_1_225

Subsystem: L-arginine biosynthesis II (acetyl cycle)